Lactobacillus iners LactinV 11V1-d (Tjmoutinho/Lactobacillus): One carbon pool by folate
Organism: Lactobacillus iners
8 reactions and 5 genes.
The model file names no subsystems; reactions are grouped by the subsystem or pathway that their identifiers have in BiGG, VMH, KEGG or MetaCyc, so a group may be only a fragment of its pathway.

1. 5,10-methylenetetrahydrofolate:NADP+ oxidoreductase (rxn00907_c), EC 1.5.1.5
   NADP + 5-10-Methylenetetrahydrofolate <=> NADPH + 5-10-Methenyltetrahydrofolate  (cytosol)
   Genes: 879300_._3_._peg_._1169 and 879300_._3_._peg_._1169

2. 5,10-Methenyltetrahydrofolate 5-hydrolase(decyclizing) (rxn01211_c), EC 3.5.4.9
   H2O + 5-10-Methenyltetrahydrofolate <=> H+ + 10-Formyltetrahydrofolate  (cytosol)
   Genes: 879300_._3_._peg_._924 or (879300_._3_._peg_._1169 and 879300_._3_._peg_._1169)

3. Formate:tetrahydrofolate ligase (ADP-forming) (rxn00690_c), EC 6.3.4.3
   ATP + Formate + Tetrahydrofolate <=> ADP + Phosphate + 10-Formyltetrahydrofolate  (cytosol)
   Genes: 879300_._3_._peg_._924

4. 5-Formyltetrahydrofolate:L-glutamate N-formiminotransferase (rxn02283_c), EC 2.1.2.5
   L-Glutamate + 5-Formyltetrahydrofolate <=> H+ + Tetrahydrofolate + N-Formyl-L-glutamate  (cytosol)
   Genes: 879300_._3_._peg_._181

5. 5,6,7,8-Tetrahydrofolate:NADP+ oxidoreductase (rxn00686_c), EC 1.5.1.3
   NADP + Tetrahydrofolate <=> NADPH + H+ + Dihydrofolate  (cytosol)
   Genes: 879300_._3_._peg_._888

6. Dihydrofolate:NADP+ oxidoreductase (rxn01602_c), EC 1.5.1.3
   NADP + Dihydrofolate <=> NADPH + H+ + Folate  (cytosol)
   Genes: 879300_._3_._peg_._888

7. 5-Formyltetrahydrofolate cyclo-ligase (ADP-forming) (rxn01653_c), EC 6.3.3.2
   ATP + 5-Formyltetrahydrofolate => ADP + Phosphate + 5-10-Methenyltetrahydrofolate  (cytosol)
   Genes: 879300_._3_._peg_._83

8. 5-methyltetrahydrofolate:NADP+ oxidoreductase (rxn00910_c), EC 1.5.1.20
   NADPH + H+ + 5-10-Methylenetetrahydrofolate => NADP + 5-Methyltetrahydrofolate  (cytosol)

Genes: 879300_._3_._peg_._1169, 879300_._3_._peg_._181, 879300_._3_._peg_._924, 879300_._3_._peg_._83, 879300_._3_._peg_._888